iHZ565 (MEWorkbench/biocomponents): Purine Metabolism
Organism: Sinorhizobium meliloti 1021
48 reactions and 39 genes.

- ATP + GDP ⇌ ADP + GTP in the cytosol. nucleoside-diphosphate kinase (ATP:GDP) (EC 2.7.4.6), encoded by (SMc00595) or (SMc04005).
- AMP + ATP ⇌ 2 ADP in the cytosol. adenylate kinase (EC 2.7.4.3), encoded by SMc01288.
- ATP + GTP → AMP + Guanosine 3'-diphosphate 5'-triphosphate + H+ in the cytosol. GTP diphosphokinase (EC 3.1.7.2), encoded by SMc02659.
- Guanosine 3'-diphosphate 5'-triphosphate + H2O ⇌ H+ + Phosphate + Guanosine 3',5'-bis(diphosphate) in the cytosol. Guanosine 3'-diphosphate 5'-triphosphate (EC 3.6.1.11), encoded by SMc00810.
- H2O + Guanosine 3',5'-bis(diphosphate) → GDP + Diphosphate in the cytosol. guanosine-3',5'-bis(diphosphate) 3'-diphosphatase (EC 3.1.7.2), encoded by SMc02659.
- dGMP + H2O → Deoxyguanosine + Phosphate in the cytosol. 5'-nucleotidase (dGMP) (EC 3.1.3.5), encoded by (SMc02063) or (SMc04018).
- Deoxyguanosine + Phosphate ⇌ 2-Deoxy-D-ribose 1-phosphate + Guanine in the cytosol. purine-nucleoside phosphorylase (Deoxyguanosine) (EC 2.4.2.1), encoded by SMc04123.
- Deoxyadenosine + Phosphate ⇌ 2-Deoxy-D-ribose 1-phosphate + Adenine in the cytosol. purine-nucleoside phosphorylase (Deoxyadenosine) (EC 2.4.2.1), encoded by SMc04123.
- Deoxyinosine + Phosphate ⇌ 2-Deoxy-D-ribose 1-phosphate + Hypoxanthine in the cytosol. purine-nucleoside phosphorylase (Deoxyinosine) (EC 2.4.2.1), encoded by SMc04123.
- Inosine + Phosphate ⇌ Hypoxanthine + alpha-D-Ribose 1-phosphate in the cytosol. purine-nucleoside phosphorylase (Inosine) (EC 2.4.2.1), encoded by SMc04123.
- Hypoxanthine + 5-Phospho-alpha-D-ribose 1-diphosphate ⇌ IMP + Diphosphate in the cytosol. hypoxanthine phosphoribosyltransferase (Hypoxanthine) (EC 2.4.2.8), encoded by SMc00719.
- H2O + IMP + Nicotinamide adenine dinucleotide → H+ + Nicotinamide adenine dinucleotide - reduced + Xanthosine 5'-phosphate in the cytosol. IMP dehydrogenase (EC 1.1.1.205), encoded by SMc00815.
- H2O + Xanthosine 5'-phosphate → Phosphate + Xanthosine in the cytosol. 5'-nucleotidase (XMP) (EC 3.1.3.5), encoded by (SMc02063) or (SMc04018).
- Phosphate + Xanthosine ⇌ alpha-D-Ribose 1-phosphate + Xanthine in the cytosol. purine-nucleoside phosphorylase (Xanthosine) (EC 2.4.2.1), encoded by SMc04123.
- Guanosine + Phosphate ⇌ Guanine + alpha-D-Ribose 1-phosphate in the cytosol. purine-nucleoside phosphorylase (Guanosine) (EC 2.4.2.1), encoded by SMc04123.
- Guanine + 5-Phospho-alpha-D-ribose 1-diphosphate ⇌ GMP + Diphosphate in the cytosol. guanine phosphoribosyltransferase (EC 2.4.2.8), encoded by (SMc00719) or (SMc02698) or (SMc00945).
- ATP + GMP ⇌ ADP + GDP in the cytosol. guanylate kinase (GMP:ATP) (EC 2.7.4.8), encoded by SMc00577.
- GMP + H2O → Guanosine + Phosphate in the cytosol. 5'-nucleotidase (GMP) (EC 3.1.3.5), encoded by (SMc02063) or (SMc04018).
- Guanine + H+ + H2O → Ammonium + Xanthine in the cytosol. guanine deaminase (EC 3.5.4.3), encoded by (SM_b20849) or (SM_b21293).
- 5-Phospho-alpha-D-ribose 1-diphosphate + Xanthine ⇌ Diphosphate + Xanthosine 5'-phosphate in the cytosol. pyrophosphate phosphoribosyltransferase (EC 2.4.2.8), encoded by SMc00719.
- ATP + L-Glutamine + H2O + Xanthosine 5'-phosphate → AMP + L-Glutamate + GMP + 2 H+ + Diphosphate in the cytosol. GMP synthase (EC 6.3.5.2), encoded by (SMc00394) or (SMc03236).
- Adenosine + Phosphate ⇌ Adenine + alpha-D-Ribose 1-phosphate in the cytosol. purine-nucleoside phosphorylase (Adenosine) (EC 2.4.2.1), encoded by SMc04123.
- Adenine + 5-Phospho-alpha-D-ribose 1-diphosphate ⇌ AMP + Diphosphate in the cytosol. adenine phosphoribosyltransferase (r) (EC 2.4.2.7), encoded by SMc02698.
- Adenine + H+ + H2O → Hypoxanthine + Ammonium in the cytosol. adenine deaminase (EC 3.5.4.2), encoded by (SM_b21278) or (SMa1715) or (SMa1718) or (SMc01533).
- H2O + IMP ⇌ 5-Formamido-1-(5-phospho-D-ribosyl)imidazole-4-carboxamide in the cytosol. IMP cyclohydrolase (EC 3.5.4.10), encoded by SMc04088.
- H2O + IMP → Inosine + Phosphate in the cytosol. 5'-nucleotidase (IMP) (EC 3.1.3.5), encoded by (SMc02063) or (SMc04018).
- ADPribose + H2O → AMP + 2 H+ + alpha-D-Ribose 5-phosphate in the cytosol. ADPribose diphosphatase (EC 3.6.1.13), encoded by SMc03785.
- alpha-D-Ribose 5-phosphate → alpha-D-Ribose 1-phosphate in the cytosol. phosphopentomutase (EC 5.4.2.7), encoded by SMc04119.
- ATP + alpha-D-Ribose 5-phosphate → AMP + H+ + 5-Phospho-alpha-D-ribose 1-diphosphate in the cytosol. phosphoribosylpyrophosphate synthetase (EC 2.7.6.1), encoded by SMc02686.
- L-Glutamine + H2O + 5-Phospho-alpha-D-ribose 1-diphosphate → L-Glutamate + Diphosphate + 5-Phospho-beta-D-ribosylamine in the cytosol. glutamine phosphoribosyldiphosphate amidotransferase (EC 2.4.2.14), encoded by SMc00554.
- ATP + Glycine + 5-Phospho-beta-D-ribosylamine → ADP + N1-(5-Phospho-D-ribosyl)glycinamide + H+ + Phosphate in the cytosol. phosphoribosylglycinamide synthetase (EC 6.3.4.13), encoded by SMc00993.
- 10-Formyltetrahydrofolate + N1-(5-Phospho-D-ribosyl)glycinamide → N2-Formyl-N1-(5-phospho-D-ribosyl)glycinamide + H+ + 5,6,7,8-Tetrahydrofolate in the cytosol. phosphoribosylglycinamide formyltransferase, irreversible (EC 2.1.2.2), encoded by SMc00614.
- ATP + N2-Formyl-N1-(5-phospho-D-ribosyl)glycinamide + L-Glutamine + H2O → ADP + 2-(Formamido)-N1-(5-phospho-D-ribosyl)acetamidine + L-Glutamate + H+ + Phosphate in the cytosol. phosphoribosylformylglycinamidine synthase (EC 6.3.5.3), encoded by (SMc00488) or (SMc00493) or (SMc00494).
- ATP + 2-(Formamido)-N1-(5-phospho-D-ribosyl)acetamidine → ADP + 5-amino-1-(5-phospho-D-ribosyl)imidazole + 2 H+ + Phosphate in the cytosol. phosphoribosylaminoimidazole synthase (EC 6.3.3.1), encoded by SMc00615.
- 5-amino-1-(5-phospho-D-ribosyl)imidazole + CO2 ⇌ 5-amino-1-(5-phospho-D-ribosyl)imidazole-4-carboxylate + H+ in the cytosol. phosphoribosylaminoimidazole carboxylase (EC 4.1.1.21), encoded by (SMc04001) and (SMc04002).
- 5-amino-1-(5-phospho-D-ribosyl)imidazole-4-carboxylate + L-Aspartate + ATP ⇌ (S)-2-[5-Amino-1-(5-phospho-D-ribosyl)imidazole-4-carboxamido]succinate + ADP + H+ + Phosphate in the cytosol. phosphoribosylaminoimidazolesuccinocarboxamide synthase (EC 6.3.2.6), encoded by SMc00495.
- (S)-2-[5-Amino-1-(5-phospho-D-ribosyl)imidazole-4-carboxamido]succinate ⇌ 5-Amino-1-(5-Phospho-D-ribosyl)imidazole-4-carboxamide + Fumarate in the cytosol. adenylosuccinate lyase (EC 4.3.2.2), encoded by SMc00508.
- 10-Formyltetrahydrofolate + 5-Amino-1-(5-Phospho-D-ribosyl)imidazole-4-carboxamide → 5-Formamido-1-(5-phospho-D-ribosyl)imidazole-4-carboxamide + 5,6,7,8-Tetrahydrofolate in the cytosol. phosphoribosylaminoimidazolecarboxamide formyltransferase (EC 2.1.2.3), encoded by SMc04088.
- AMP + H2O → Adenosine + Phosphate in the cytosol. 5'-nucleotidase (AMP) (EC 3.1.3.5), encoded by (SMc02063) or (SMc04018).
- Adenosine + H2O → Adenine + D-Ribose in the cytosol. adenosine hydrolase (EC 3.2.2.1), encoded by SMc01105.
- Adenosine + H+ + H2O → Inosine + Ammonium in the cytosol. Adenosine deaminase (EC 3.5.4.4), encoded by SMc04120.
- dAMP + H2O ⇌ Deoxyadenosine + Phosphate in the cytosol. 5'-nucleotidase (dAMP) (EC 3.1.3.5), encoded by (SMc02063) or (SMc04018).
- Deoxyadenosine + H+ + H2O → Deoxyinosine + Ammonium in the cytosol. Deoxyadenosine deaminase (EC 3.5.4.4), encoded by SMc04120.
- ATP + dGMP ⇌ ADP + dGDP in the cytosol. deoxyguanylate kinase (dGMP:ATP) (EC 2.7.4.8), encoded by SMc00577.
- ATP + dGDP ⇌ ADP + dGTP in the cytosol. nucleoside-diphosphate kinase (ATP:dGDP) (EC 2.7.4.6), encoded by SMc00595.
- dGTP + H2O → Deoxyguanosine + Inorganic triphosphate in the cytosol. Nucleoside triphosphate tripolyhydrolase (EC 3.1.5.1), encoded by SMc02074.
- dAMP + dATP ⇌ 2 dADP in the cytosol. adenylate kinase (d form) (EC 2.7.4.3), encoded by SMc01288.
- dADP + H+ + Phosphoenolpyruvate ⇌ dATP + Pyruvate in the cytosol. dATP:pyruvate O2-phosphotransferase (EC 2.7.1.40), encoded by (SMc04005) or (SMc00595).